Zeatin biosynthesis in Escherichia coli O104 H4 str 11 4632 C2
Subsystem of AGORA2 Escherichia coli O104 H4 str 11 4632 C2, a genome-scale metabolic model of Escherichia coli O104 H4 str 11 4632 C2, version 2.01. It holds 3 reactions and 4 genes.

- ATP + Dimethylallyl diphosphate + H+ ⇌ Isopentenyladenosine-5-triphosphate + Diphosphate in the cytosol. 2-Isopentenyl-diphosphate:ATP delta2-isopentenyltransferase, encoded by WP_000259029.1 or WP_000764731.1 or EULG_RS23820.
- O-Acetyl-L-serine + trans-Zeatin ⇌ Acetate + H+ + Lupinate in the cytosol. O-Acetyl-L-serine acetate-lyase (adding N6-substituted adenine), encoded by WP_001082240.1.
- ADP + Dimethylallyl diphosphate + H+ ⇌ Isopnetenyladenosine-5-diphosphate + Diphosphate in the cytosol. 2-Isopentenyl-diphosphate:ADP delta2-isopentenyltransferase, encoded by EULG_RS23820 or WP_000764731.1 or WP_000259029.1.